Leaf427 (apachecolab/GEM-Generation-Pipeline): Arginine and Proline Metabolism
Organism: an organism or community that the file does not name
18 reactions and 23 genes.

reaction | equation | compartment | EC | gene rule | PMID
5'-deoxyadenosine nuclosidase | 5'-Deoxyadenosine + H_2O => 5'-deoxyribose + Adenine | cytosol | - | - | -
Acetylornithine transaminase | N2-Acetyl-L-ornithine + 2-Oxoglutarate <=> N-Acetyl-L-glutamate 5-semialdehyde + L-Glutamate | cytosol | 2.6.1.11 | WP_056697804.1 | -
Glutamate 5-kinase | ATP + L-Glutamate => ADP + L-Glutamate 5-phosphate | cytosol | 2.7.2.11 | WP_056695543.1 | -
Ornithine transaminase | 2-Oxoglutarate + Ornithine <=> L-Glutamate 5-semialdehyde + L-Glutamate | cytosol | 2.6.1.13 | WP_056697804.1 | -
Ornithine transacetylase | N2-Acetyl-L-ornithine + L-Glutamate <=> N-Acetyl-L-glutamate + Ornithine | cytosol | 2.3.1.35 | WP_056696350.1 | -
Acetylglutamate kinase | N-Acetyl-L-glutamate + ATP => N-Acetyl-L-glutamyl 5-phosphate + ADP | cytosol | 2.7.2.8 | WP_056696568.1 | -
Allophanate hydrolase | Allophanate + H_2O + 3 H+ => 2 CO_2 + 2 Ammonium | cytosol | 3.5.1.54 | WP_056687929.1 or WP_056695188.1 or (WP_056688999.1 and WP_082537099.1) | -
Arginine decarboxylase | L-Arginine + H+ => Agmatine + CO_2 | cytosol | 4.1.1.19 | - | -
Agmatinase | Agmatine + H_2O => Putrescine + Urea | cytosol | 3.5.3.11 | WP_056690556.1 | -
Putrescine Transaminase | 2-Oxoglutarate + Putrescine => 4-Aminobutanal + L-Glutamate | cytosol | 2.6.1.29, 2.6.1.82 | WP_056689892.1 or WP_082537117.1 | -
Urease | H_2O + 2 H+ + Urea => CO_2 + 2 Ammonium | cytosol | 3.5.1.5 | WP_056694189.1 or WP_056694924.1 or (WP_056694189.1 and WP_056694195.1) or (WP_056694195.1 and WP_056694204.1) or (WP_056694189.1 and WP_056694195.1 and WP_056694204.1) or (WP_056694189.1 and WP_056694195.1 and WP_056694204.1 and WP_056694211.1 and WP_056694923.1 and WP_056694924.1 and WP_082537218.1) | -
2-dehydro-3-deoxy-phosphogluconate aldolase | 4 Hydroxy 2 oxoglutarate <=> Glyoxylate + Pyruvate | cytosol | 4.1.3.16, 4.1.3.42 | WP_056700129.1 | -
Gamma-glutamyl-gamma aminobutyric acid dehydrogenase | Gamma-glutamyl-gamma-butyraldehyde + H_2O + NADP+ <=> Gamma-glutamyl-gamma aminobutyric acid + 2 H+ + NADPH | cytosol | 1.2.1.- | WP_056699512.1 | -
Gamma glutamyl gamma aminobutyric acid dehydrogenase | Gamma-glutamyl-gamma-butyraldehyde + H_2O + NAD+ <=> Gamma-glutamyl-gamma aminobutyric acid + 2 H+ + NADH | cytosol | - | WP_056699512.1 | -
Methylthioadenosine nucleosidase | 5-Methylthioadenosine + H_2O => 5-Methylthio-D-ribose + Adenine | cytosol | 3.2.2.16, 3.2.2.9 | WP_056696740.1 | -
5-methylthioribose kinase | 5-Methylthio-D-ribose + ATP => 5-Methylthio-5-deoxy-D-ribose 1-phosphate + ADP + H+ | cytosol | 2.7.1.100 | - | -
Proline dehydrogenase (q8) | L-Proline + Ubiquinone-8 => 1-Pyrroline-5-carboxylate + H+ + Ubiquinol-8 | cytosol | - | WP_056688366.1 | -
PROR | L-Proline <=> H+ + D-Proline | cytosol | - | WP_056690523.1 | -

Genes: WP_056696568.1, WP_056697804.1, WP_056690556.1, WP_056687929.1, WP_056695188.1, WP_056688999.1, WP_082537099.1, WP_056700129.1, WP_056699512.1, WP_056695543.1, WP_056696740.1, WP_056696350.1, WP_056688366.1, WP_056690523.1, WP_056689892.1, WP_082537117.1, WP_056694189.1, WP_056694924.1, WP_056694195.1, WP_056694204.1, WP_056694211.1, WP_056694923.1, WP_082537218.1